C5-Branched dibasic acid metabolism - Dyella sp. M7H15-1
KEGG pathway dye00660
Organism: Dyella sp. M7H15-1 (Prokaryotes > Bacteria > other Gammaproteobacteria > Dyella)
Derived from the reference map by orthology, which does not show that the pathway is active here.
Class: Metabolism > Carbohydrate metabolism

[Isoleucine biosynthesis, pyruvate => 2-oxobutanoate (module M00535, partly present)]
(1) Pyruvate => (R)-2-Methylmalate. Reaction R07399. No gene is listed for this step.
(2) (R)-2-Methylmalate <=> 2-Methylmaleate. (R)-2-Methylmalate <=> 2-Methylmaleate + H2O (R03896, EC 4.2.1.35). Catalysed by 3-isopropylmalate/(R)-2-methylmalate dehydratase large subunit: leuC (EO087_11190); 3-isopropylmalate/(R)-2-methylmalate dehydratase small subunit: leuD (EO087_11195).
(3) 2-Methylmaleate <=> D-erythro-3-Methylmalate. 2-Methylmaleate + H2O <=> D-erythro-3-Methylmalate (R03898, EC 4.2.1.35). Catalysed by 3-isopropylmalate/(R)-2-methylmalate dehydratase large subunit: leuC; 3-isopropylmalate/(R)-2-methylmalate dehydratase small subunit: leuD.
(4) D-erythro-3-Methylmalate <=> 2-Oxobutanoate. 2-Oxobutanoate + CO2 + NADH + H+ <=> D-erythro-3-Methylmalate + NAD+ (R00994, EC 1.1.1.85). Catalysed by 3-isopropylmalate dehydrogenase: leuB (EO087_11200).

[Further reactions]
Pyruvate => (S)-2-Acetolactate. (S)-2-Acetolactate + CO2 <=> 2 Pyruvate (R00226, EC 2.2.1.6). Catalysed by acetolactate synthase I/II/III large subunit: EO087_14695.
Itaconate <=> Itaconyl-CoA. ATP + Itaconate + CoA <=> ADP + Orthophosphate + Itaconyl-CoA (R02404, EC 6.2.1.5). Catalysed by succinyl-CoA synthetase alpha subunit: sucD (EO087_10160); succinyl-CoA synthetase beta subunit: EO087_10165.
